bin_196 (David-Lee86/min-com-choc): L-isoleucine biosynthesis I (from threonine)
Organism: an organism or community that the file does not name
7 reactions and 15 genes.

1. RXN-15122
   L-threonine → (2Z)-2-aminobut-2-enoate + H2O + H+  (cytosol)

2. RXN-15121
   (2Z)-2-aminobut-2-enoate → 2-iminobutanoate  (cytosol)

3. RXN-15123
   2-iminobutanoate + H2O + H+ → 2-oxobutanoate + ammonium  (cytosol)
   Genes: bin_196_contig94_7208_7594_+

4. 2-aceto-2-hydroxy-butyrate synthase
   H+ + pyruvate + 2-oxobutanoate → (S)-2-aceto-2-hydroxybutanoate + CO2  (cytosol)
   Genes: (bin_196_contig98_4810_5043_+) or (bin_196_contig98_4294_4524_+) or (bin_196_contig122_1671_2018_+) or (bin_196_contig122_2506_2853_+) or (bin_196_contig97_23918_24169_-) or (bin_196_contig122_2995_3225_+)

5. ketol-acid reductoisomerase (2-Acetolactate)
   H+ + (S)-2-aceto-2-hydroxybutanoate + NADPH → (R)-2,3-dihydroxy-3-methylpentanoate + NADP+  (cytosol)
   Genes: (bin_196_contig122_9606_10253_+) or (bin_196_contig122_9260_9589_+) or (bin_196_contig122_8983_9123_+) or (bin_196_contig122_8717_8938_+)

6. 2,3-Dihydroxy-3-methylvalerate dehydratase
   (R)-2,3-dihydroxy-3-methylpentanoate → (3S)-3-methyl-2-oxopentanoate + H2O  (cytosol)
   Genes: (bin_196_contig122_4264_5367_+) or (bin_196_contig122_5229_6113_+)

7. L-Isoleucine:2-oxoglutarate aminotransferase
   L-glutamate + (3S)-3-methyl-2-oxopentanoate → L-isoleucine + 2-oxoglutarate  (cytosol)
   Genes: (bin_196_contig122_3877_4200_+) or (bin_196_contig122_3270_3749_+)

Genes: bin_196_contig122_9606_10253_+, bin_196_contig122_9260_9589_+, bin_196_contig122_8983_9123_+, bin_196_contig122_8717_8938_+, bin_196_contig122_4264_5367_+, bin_196_contig122_5229_6113_+, bin_196_contig122_3877_4200_+, bin_196_contig122_3270_3749_+, bin_196_contig98_4810_5043_+, bin_196_contig98_4294_4524_+, bin_196_contig122_1671_2018_+, bin_196_contig122_2506_2853_+, bin_196_contig97_23918_24169_-, bin_196_contig122_2995_3225_+, bin_196_contig94_7208_7594_+